One subsystem of AGORA2 Escherichia coli O104 H4 str Ec11 5603, a genome-scale metabolic model of Escherichia coli O104 H4 str Ec11 5603, version 2.01: 4 reactions and 2 genes.

1. Coniferyl aldehyde:NADP oxidoreductase
   Coniferaldehyde + H2O + NADP+ <-> Ferulate + 2 H+ + NADPH  (cytosol)
   Genes: BAE71_RS08915 or WP_000173200.1

2. Coniferyl aldehyde:NAD oxidoreductase
   Coniferaldehyde + H2O + NAD+ <-> Ferulate + 2 H+ + NADH  (cytosol)
   Genes: BAE71_RS08915 or WP_000173200.1

3. sinapoyl aldehyde:NADP oxidoreductase
   H2O + NADP+ + Sinapaldehyde <-> 2 H+ + NADPH + Sinapate  (cytosol)
   Genes: BAE71_RS08915 or WP_000173200.1

4. sinapoyl aldehyde:NAD oxidoreductase
   H2O + NAD+ + Sinapaldehyde <-> 2 H+ + NADH + Sinapate  (cytosol)
   Genes: BAE71_RS08915 or WP_000173200.1

Genes: BAE71_RS08915, WP_000173200.1

Subsystem: Phenylpropanoid biosynthesis